Generated by homology with MetaCyc database (JunGeng/Microbiota-D3): 3-methylbutanol biosynthesis (engineered)
Organism: Streptococcus equinus
3 reactions and 3 genes.

1. (2R,3S)-3-isopropylmalate hydro-lyase (2-isopropylmaleate-forming)
   (2R,3S)-3-isopropylmalate <=> 2-isopropylmaleate + H2O  (system)
   Genes: leuD [WP_004230992.1] or leuC [WP_024344318.1]

2. 3-isopropylmalate dehydratase;(2S)-2-isopropylmalate hydro-lyase (2-isopropylmaleate-forming)
   2-isopropylmaleate + H2O <=> (2S)-2-isopropylmalate  (system)
   Genes: leuD [WP_004230992.1] or leuC [WP_024344318.1]

3. 2-isopropylmalate synthase, EC 2.3.3.13
   3-methyl-2-oxobutanoate + acetyl-CoA + H2O => (2S)-2-isopropylmalate + coenzyme A + H+  (system)
   Genes: WP_045798088.1

Genes: leuD, leuC, WP_045798088.1